Selenocompound metabolism in Candidatus Gastranaerophilales sp1 (metagenomic species pangenome msp_0455)
Subsystem of Gut microbiome atlas model msp_0455, a genome-scale metabolic model of Candidatus Gastranaerophilales sp1 (metagenomic species pangenome msp_0455). It holds 4 reactions.
The model file names no subsystems; reactions are grouped by the subsystem or pathway that their identifiers have in BiGG, VMH, KEGG or MetaCyc, so a group may be only a fragment of its pathway.

reaction | equation | compartment | EC | gene rule | PMID
rxn03263: Selenomethionine methanethiol-lyase (deaminating) | H2O + Selenomethionine <-> NH3 + 2-Oxobutyrate + Methaneselenol | cytosol | 4.4.1.11 | - | -
rxn03379: Selenocystathionine L-homocysteine-lyase (deaminating) | H2O + Selenocystathionine -> NH3 + Pyruvate + Selenohomocysteine | cytosol | 4.4.1.8 | - | -
rxn09244: selenocysteine synthase | 2 H+ + Selenophosphate + L-Seryl-tRNA(Sec) <-> Phosphate + L-Selenocysteinyl-tRNA(Sec) | cytosol | 2.9.1.1 | - | -
rxn11571: Hydrogen selenide:NADP+ oxidoreductase | 3 NADPH + 3 H+ + Selenite -> 3 H2O + 3 NADP + Selenide | cytosol | 1.8.1.- | - | -